4-aminobutanoate degradation III in an organism or community that the file does not name
Subsystem of AC (cumbof/muODE), a genome-scale metabolic model of an organism or community that the file does not name. It holds 5 reactions and 1 gene.

1. beta-alanine:2-oxoglutarate aminotransferase, EC 2.6.1.19
   2-Oxoglutarate + beta-Alanine <-> L-Glutamate + 3-Oxopropanoate  (cytosol)

2. 4-Aminobutanoate:2-oxoglutarate aminotransferase, EC 2.6.1.19
   2-Oxoglutarate + GABA <-> L-Glutamate + 4-Oxobutanoate  (cytosol)

3. Succinate-semialdehyde:NAD+ oxidoreductase, EC 1.2.1.16
   H2O + NAD + 4-Oxobutanoate -> 2 H+ + NADH + Succinate  (cytosol)
   Genes: CP102254_1_1809

4. Succinate-semialdehyde:NADP+ oxidoreductase, EC 1.2.1.79
   H2O + NADP + 4-Oxobutanoate -> 2 H+ + NADPH + Succinate  (cytosol)
   Genes: CP102254_1_1809

5. 4-hydroxybutanoate:NADP+ oxidoreductase, EC 1.2.1.16
   H+ + NADPH + 4-Oxobutanoate -> NADP + 4-Hydroxybutanoate  (cytosol)
   Genes: CP102254_1_1809